One subsystem of Lactobacillus camelliae DSM 22697 = JCM 13995 (Tjmoutinho/Lactobacillus), a genome-scale metabolic model of Lacticaseibacillus camelliae DSM 22697 = JCM 13995: 15 reactions and 22 genes.
The model file names no subsystems; reactions are grouped by the subsystem or pathway that their identifiers have in BiGG, VMH, KEGG or MetaCyc, so a group may be only a fragment of its pathway.

reaction | equation | compartment | EC | gene rule | PMID
ATP:L-aspartate 4-phosphotransferase | ATP + L-Aspartate <=> ADP + 4-Phospho-L-aspartate | cytosol | 2.7.2.4 | 1423730_._4_._peg_._2347 | -
L-Aspartate-4-semialdehyde:NADP+ oxidoreductase (phosphorylating) | NADPH + H+ + 4-Phospho-L-aspartate => NADP + Phosphate + L-Aspartate4-semialdehyde | cytosol | 1.2.1.11 | 1423730_._4_._peg_._2353 or 1423730_._4_._peg_._2353 | -
ATP:(R)-glycerate 3-phosphotransferase | ATP + Glycerate <=> ADP + H+ + 3-Phosphoglycerate | cytosol | 2.7.1.31 | 1423730_._4_._peg_._2414 | -
3-Phospho-D-glycerate:NAD+ 2-oxidoreductase | NAD + 3-Phosphoglycerate <=> NADH + H+ + 3-Phosphonooxypyruvate | cytosol | 1.1.1.95 | 1423730_._4_._peg_._1853 or 1423730_._4_._peg_._411 or 1423730_._4_._peg_._721 | -
3-Phosphoserine:2-oxoglutarate aminotransferase | 2-Oxoglutarate + phosphoserine <=> L-Glutamate + 3-Phosphonooxypyruvate | cytosol | 2.6.1.52 | 1423730_._4_._peg_._1852 | -
D-Glycerate:NADP+ 2-oxidoreductase | NADP + Glycerate <=> NADPH + H+ + Hydroxypyruvate | cytosol | 1.1.1.79, 1.1.1.81 | 1423730_._4_._peg_._542 or 1423730_._4_._peg_._542 | -
D-Glycerate:NAD+ 2-oxidoreductase | NAD + Glycerate <=> NADH + H+ + Hydroxypyruvate | cytosol | 1.1.1.26, 1.1.1.29, 1.1.1.81 | 1423730_._4_._peg_._542 or 1423730_._4_._peg_._542 or 1423730_._4_._peg_._542 | -
rxn12191 | NADP + Choline <=> NADPH + H+ + Betaine aldehyde | cytosol | 1.1.1.-, 1.1.1.1 | 1423730_._4_._peg_._1755 or 1423730_._4_._peg_._659 or 1423730_._4_._peg_._706 or 1423730_._4_._peg_._888 or 1423730_._4_._peg_._975 | -
choline dehydrogenase | NAD + Choline <=> NADH + H+ + Betaine aldehyde | cytosol | 1.1.1.1 | 1423730_._4_._peg_._1755 or 1423730_._4_._peg_._659 or 1423730_._4_._peg_._706 or 1423730_._4_._peg_._888 or 1423730_._4_._peg_._975 | -
D-serine ammonia-lyase | D-Serine => NH3 + Pyruvate | cytosol | 4.3.1.18 | 1423730_._4_._peg_._121 | -
S-Adenosyl-L-methionine:glycine N-methyltransferase | S-Adenosyl-homocysteine + H+ + Sarcosine => S-Adenosyl-L-methionine + Glycine | cytosol | 2.1.1.156, 2.1.1.162, 2.1.1.20 | - | -
5,10-Methylenetetrahydrofolate:glycine hydroxymethyltransferase | H2O + Glycine + 5-10-Methylenetetrahydrofolate <=> L-Serine + Tetrahydrofolate | cytosol | 2.1.2.1 | 1423730_._4_._peg_._1074 | -
L-serine ammonia-lyase | L-Serine => NH3 + Pyruvate | cytosol | 4.2.1.13, 4.3.1.17, 4.3.1.19 | 1423730_._4_._peg_._1169 and 1423730_._4_._peg_._1170 | -
L-serine hydro-lyase [adding 1-C-(indol-3-yl)glycerol 3-phosphate; L-tryptophan and glyceraldehyde-3-phosphate-forming] | L-Serine + Indoleglycerol phosphate => H2O + L-Tryptophan + Glyceraldehyde3-phosphate | cytosol | 4.2.1.20 | (1423730_._4_._peg_._1539 or 1423730_._4_._peg_._555) and (1423730_._4_._peg_._1540 or 1423730_._4_._peg_._556) | -
S-aminomethyldihydrolipoylprotein:(6S)-tetrahydrofolate aminomethyltransferase (ammonia-forming) | Tetrahydrofolate + S-Aminomethyldihydrolipoylprotein => NH3 + 5-10-Methylenetetrahydrofolate + Dihydrolipolprotein | cytosol | 2.1.2.10 | 1423730_._4_._peg_._1158 | -

Genes: 1423730_._4_._peg_._1169, 1423730_._4_._peg_._1170, 1423730_._4_._peg_._2347, 1423730_._4_._peg_._2414, 1423730_._4_._peg_._1074, 1423730_._4_._peg_._2353, 1423730_._4_._peg_._542, 1423730_._4_._peg_._1755, 1423730_._4_._peg_._659, 1423730_._4_._peg_._706, 1423730_._4_._peg_._888, 1423730_._4_._peg_._975, 1423730_._4_._peg_._1853, 1423730_._4_._peg_._411, 1423730_._4_._peg_._721, 1423730_._4_._peg_._1158, 1423730_._4_._peg_._121, 1423730_._4_._peg_._1539, 1423730_._4_._peg_._555, 1423730_._4_._peg_._1540, 1423730_._4_._peg_._556, 1423730_._4_._peg_._1852

Subsystem: Glycine, serine and threonine metabolism